Purine metabolism - Anaplasma phagocytophilum Dog2
KEGG pathway apd00230
Organism: Anaplasma phagocytophilum Dog2 (Prokaryotes > Bacteria > Alphaproteobacteria > Anaplasma)
Genes are placed on KEGG's reference pathway by orthology. The organism may not use every step.
Class: Metabolism > Nucleotide metabolism

[De novo purine biosynthesis, PRPP + glutamine => IMP (module M00048, complete in this genome)]
(1) 5-Phospho-alpha-D-ribose 1-diphosphate + L-Glutamine => 5-Phosphoribosylamine. 5-Phosphoribosylamine + Diphosphate + L-Glutamate <=> L-Glutamine + 5-Phospho-alpha-D-ribose 1-diphosphate + H2O (R01072, EC 2.4.2.14). Catalysed by amidophosphoribosyltransferase: YYY_06090.
(2) 5-Phosphoribosylamine => 5'-Phosphoribosylglycinamide. ATP + 5-Phosphoribosylamine + Glycine <=> ADP + Orthophosphate + 5'-Phosphoribosylglycinamide (R04144, EC 6.3.4.13). Catalysed by phosphoribosylamine---glycine ligase: YYY_05040.
(3) 5'-Phosphoribosylglycinamide => 5'-Phosphoribosyl-N-formylglycinamide. 10-Formyltetrahydrofolate + 5'-Phosphoribosylglycinamide <=> Tetrahydrofolate + 5'-Phosphoribosyl-N-formylglycinamide (R04325, EC 2.1.2.2). Catalysed by phosphoribosylglycinamide formyltransferase 1: YYY_01120, YYY_00430.
(4) 5'-Phosphoribosyl-N-formylglycinamide => 2-(Formamido)-N1-(5'-phosphoribosyl)acetamidine. ATP + 5'-Phosphoribosyl-N-formylglycinamide + L-Glutamine + H2O <=> ADP + Orthophosphate + 2-(Formamido)-N1-(5'-phosphoribosyl)acetamidine + L-Glutamate (R04463, EC 6.3.5.3). Catalysed by phosphoribosylformylglycinamidine synthase subunit PurQ / glutaminase: YYY_01085; phosphoribosylformylglycinamidine synthase subunit PurSL: YYY_01035.
(5) 2-(Formamido)-N1-(5'-phosphoribosyl)acetamidine => Aminoimidazole ribotide. ATP + 2-(Formamido)-N1-(5'-phosphoribosyl)acetamidine <=> ADP + Orthophosphate + Aminoimidazole ribotide (R04208, EC 6.3.3.1). Catalysed by phosphoribosylformylglycinamidine cyclo-ligase: YYY_00980, YYY_01020.
(6) Aminoimidazole ribotide => 5-Carboxyamino-1-(5-phospho-D-ribosyl)imidazole. ATP + Aminoimidazole ribotide + HCO3- <=> ADP + Orthophosphate + 5-Carboxyamino-1-(5-phospho-D-ribosyl)imidazole (R07404, EC 6.3.4.18). Catalysed by 5-(carboxyamino)imidazole ribonucleotide synthase: YYY_05205.
(7) 5-Carboxyamino-1-(5-phospho-D-ribosyl)imidazole <=> 1-(5-Phospho-D-ribosyl)-5-amino-4-imidazolecarboxylate (R07405, EC 5.4.99.18). Catalysed by 5-(carboxyamino)imidazole ribonucleotide mutase: purE (YYY_05985).
(8) 1-(5-Phospho-D-ribosyl)-5-amino-4-imidazolecarboxylate <=> 1-(5'-Phosphoribosyl)-5-amino-4-(N-succinocarboxamide)-imidazole. ATP + 1-(5-Phospho-D-ribosyl)-5-amino-4-imidazolecarboxylate + L-Aspartate <=> ADP + Orthophosphate + 1-(5'-Phosphoribosyl)-5-amino-4-(N-succinocarboxamide)-imidazole (R04591, EC 6.3.2.6). Catalysed by phosphoribosylaminoimidazole-succinocarboxamide synthase: YYY_00600.
(9) 1-(5'-Phosphoribosyl)-5-amino-4-(N-succinocarboxamide)-imidazole <=> 1-(5'-Phosphoribosyl)-5-amino-4-imidazolecarboxamide. 1-(5'-Phosphoribosyl)-5-amino-4-(N-succinocarboxamide)-imidazole <=> Fumarate + 1-(5'-Phosphoribosyl)-5-amino-4-imidazolecarboxamide (R04559, EC 4.3.2.2). Catalysed by adenylosuccinate lyase: YYY_03990.
(10) 1-(5'-Phosphoribosyl)-5-amino-4-imidazolecarboxamide => 1-(5'-Phosphoribosyl)-5-formamido-4-imidazolecarboxamide. 10-Formyltetrahydrofolate + 1-(5'-Phosphoribosyl)-5-amino-4-imidazolecarboxamide <=> Tetrahydrofolate + 1-(5'-Phosphoribosyl)-5-formamido-4-imidazolecarboxamide (R04560, EC 2.1.2.3). Catalysed by phosphoribosylaminoimidazolecarboxamide formyltransferase / IMP cyclohydrolase: YYY_05640.
(11) 1-(5'-Phosphoribosyl)-5-formamido-4-imidazolecarboxamide <=> IMP. IMP + H2O <=> 1-(5'-Phosphoribosyl)-5-formamido-4-imidazolecarboxamide (R01127, EC 3.5.4.10). Catalysed by phosphoribosylaminoimidazolecarboxamide formyltransferase / IMP cyclohydrolase: YYY_05640.

[Guanine ribonucleotide biosynthesis, IMP => GDP,GTP (module M00050, complete in this genome)]
(1) IMP => Xanthosine 5'-phosphate. IMP + NAD+ + H2O <=> Xanthosine 5'-phosphate + NADH + H+ (R01130, EC 1.1.1.205). Catalysed by IMP dehydrogenase: YYY_00435.
(2) Xanthosine 5'-phosphate => GMP. ATP + Xanthosine 5'-phosphate + Ammonia <=> AMP + Diphosphate + GMP (R01230, EC 6.3.5.2). Catalysed by GMP synthase (glutamine-hydrolysing): YYY_05770. Alternatively: ATP + Xanthosine 5'-phosphate + L-Glutamine + H2O <=> AMP + Diphosphate + GMP + L-Glutamate (R01231, EC 6.3.5.2). Catalysed by GMP synthase (glutamine-hydrolysing): YYY_05770.
(3) GMP <=> GDP. ATP + GMP <=> ADP + GDP (R00332, EC 2.7.4.8). Catalysed by guanylate kinase: YYY_00835, YYY_00725.
(4) GDP <=> GTP. ATP + GDP <=> ADP + GTP (R00330, EC 2.7.4.6). Catalysed by nucleoside-diphosphate kinase: ndk (YYY_05695).

[Adenine ribonucleotide biosynthesis, IMP => ADP,ATP (module M00049, complete in this genome)]
(1) IMP => N6-(1,2-Dicarboxyethyl)-AMP. GTP + IMP + L-Aspartate <=> GDP + Orthophosphate + N6-(1,2-Dicarboxyethyl)-AMP (R01135, EC 6.3.4.4). Catalysed by adenylosuccinate synthase: YYY_01615.
(2) N6-(1,2-Dicarboxyethyl)-AMP => AMP. N6-(1,2-Dicarboxyethyl)-AMP <=> Fumarate + AMP (R01083, EC 4.3.2.2). Catalysed by adenylosuccinate lyase: YYY_03990.
(3) AMP <=> ADP. ATP + AMP <=> 2 ADP (R00127, EC 2.7.4.3). Catalysed by adenylate kinase: YYY_01445.
(4) ADP <=> ATP. ATP + NDP <=> ADP + Nucleoside triphosphate (R00331, EC 2.7.4.6). Catalysed by nucleoside-diphosphate kinase: ndk.

[Deoxyribonucleotide biosynthesis, ADP/GDP/CDP/UDP => dATP/dGTP/dCTP/dUTP (module M00053, complete in this genome)]
(1) ADP => dADP. dADP + Thioredoxin disulfide + H2O <=> Thioredoxin + ADP (R02017, EC 1.17.4.1). Catalysed by ribonucleoside-diphosphate reductase alpha chain: YYY_01595; ribonucleoside-diphosphate reductase beta chain: YYY_02705.
(2) dADP <=> dATP. ATP + dADP <=> ADP + dATP (R01137, EC 2.7.4.6). Catalysed by nucleoside-diphosphate kinase: ndk.
(3) New starting compound: GDP => dGDP. dGDP + Thioredoxin disulfide + H2O <=> GDP + Thioredoxin (R02019, EC 1.17.4.1). Catalysed by ribonucleoside-diphosphate reductase alpha chain: YYY_01595; ribonucleoside-diphosphate reductase beta chain: YYY_02705.
(4) dGDP <=> dGTP. ATP + dGDP <=> ADP + dGTP (R01857, EC 2.7.4.6). Catalysed by nucleoside-diphosphate kinase: ndk.
(5) New starting compound: CDP => dCDP. dCDP + Thioredoxin disulfide + H2O <=> Thioredoxin + CDP (R02024, EC 1.17.4.1). Catalysed by ribonucleoside-diphosphate reductase alpha chain: YYY_01595; ribonucleoside-diphosphate reductase beta chain: YYY_02705.
(6) dCDP => dCTP. ATP + dCDP <=> ADP + dCTP (R02326, EC 2.7.4.6). Catalysed by nucleoside-diphosphate kinase: ndk.
(7) New starting compound: UDP => dUDP. dUDP + Thioredoxin disulfide + H2O <=> Thioredoxin + UDP (R02018, EC 1.17.4.1). Catalysed by ribonucleoside-diphosphate reductase alpha chain: YYY_01595; ribonucleoside-diphosphate reductase beta chain: YYY_02705.
(8) dUDP => dUTP. ATP + dUDP <=> ADP + dUTP (R02331, EC 2.7.4.6). Catalysed by nucleoside-diphosphate kinase: ndk.

[Further reactions]
- IMP => Inosine. IMP + H2O <=> Inosine + Orthophosphate (R01126, EC 3.1.3.5). Catalysed by 5'/3'-nucleotidase: YYY_02550.
- AMP => Adenosine. AMP + H2O <=> Adenosine + Orthophosphate (R00183, EC 3.1.3.5). Catalysed by 5'/3'-nucleotidase: YYY_02550.
- GMP => Guanosine. GMP + H2O <=> Guanosine + Orthophosphate (R01227, EC 3.1.3.5). Catalysed by 5'/3'-nucleotidase: YYY_02550.
- D-Ribose 5-phosphate => 5-Phospho-alpha-D-ribose 1-diphosphate. ATP + D-Ribose 5-phosphate <=> AMP + 5-Phospho-alpha-D-ribose 1-diphosphate (R01049, EC 2.7.6.1). Catalysed by ribose-phosphate pyrophosphokinase: YYY_05170.
- dAMP <=> dADP. ATP + dAMP <=> ADP + dADP (R01547, EC 2.7.4.3). Catalysed by adenylate kinase: YYY_01445.
- dAMP <=> Deoxyadenosine. dAMP + H2O <=> Deoxyadenosine + Orthophosphate (R02088, EC 3.1.3.5). Catalysed by 5'/3'-nucleotidase: YYY_02550.
- Xanthosine 5'-phosphate => Xanthosine. Xanthosine 5'-phosphate + H2O <=> Xanthosine + Orthophosphate (R02719, EC 3.1.3.5). Catalysed by 5'/3'-nucleotidase: YYY_02550.
- dGMP <=> Deoxyguanosine. dGMP + H2O <=> Deoxyguanosine + Orthophosphate (R01968, EC 3.1.3.5). Catalysed by 5'/3'-nucleotidase: YYY_02550.
- dGMP <=> dGDP. ATP + dGMP <=> ADP + dGDP (R02090, EC 2.7.4.8). Catalysed by guanylate kinase: YYY_00835, YYY_00725.
- N6-Succino-2-amino-2'-deoxyadenylate => dZMP. N6-Succino-2-amino-2'-deoxyadenylate <=> dZMP + Fumarate (R12851, EC 4.3.2.2). Catalysed by adenylosuccinate lyase: YYY_03990.
- dZMP => dZDP. dZMP + ATP <=> dZDP + ADP (R12852, EC 2.7.4.8). Catalysed by guanylate kinase: YYY_00835, YYY_00725.
- dZDP => dZTP. dZDP + ATP <=> dZTP + ADP (R12853, EC 2.7.4.6). Catalysed by nucleoside-diphosphate kinase: ndk.
- IDP <=> ITP. ATP + IDP <=> ADP + ITP (R00722, EC 2.7.4.6). Catalysed by nucleoside-diphosphate kinase: ndk.
- dIDP <=> dITP. ATP + dIDP <=> ADP + dITP (R03530, EC 2.7.4.6). Catalysed by nucleoside-diphosphate kinase: ndk.
- 3'-AMP => Adenosine. 3'-AMP + H2O <=> Adenosine + Orthophosphate (R01562, EC 3.1.3.6). Catalysed by 5'/3'-nucleotidase: YYY_02550.
- Guanosine 3'-phosphate => Guanosine. Guanosine 3'-phosphate + H2O <=> Guanosine + Orthophosphate (R02148, EC 3.1.3.6). Catalysed by 5'/3'-nucleotidase: YYY_02550.

[Modules complete in this genome]
- De novo purine biosynthesis, PRPP + glutamine => IMP (M00048)
- Adenine ribonucleotide biosynthesis, IMP => ADP,ATP (M00049)
- Guanine ribonucleotide biosynthesis, IMP => GDP,GTP (M00050)
- Deoxyribonucleotide biosynthesis, ADP/GDP/CDP/UDP => dATP/dGTP/dCTP/dUTP (M00053)
- PRPP biosynthesis, ribose-5P => PRPP (M00005)
